One subsystem of ModelinRefCondition_2shchc_c (bgoli/cbmpy-dev), a genome-scale metabolic model of an organism or community that the file does not name: 6 reactions.
The model file names no subsystems; reactions are grouped by the subsystem or pathway that their identifiers have in BiGG, VMH, KEGG or MetaCyc, so a group may be only a fragment of its pathway.

1. alanine racemase, EC 5.1.1.1
   L-Alanine <=> D-Alanine  (cytosol)

2. aspartate-semialdehyde dehydrogenase, irreversible
   H+ + NADPH + 4-Phospho-L-aspartate => NADP+ + Phosphate + L-Aspartate 4-semialdehyde  (cytosol)

3. L-asparaginase, EC 3.5.1.1, 3.5.1.38, 3.5.5.4
   H2O + L-Asparagine => L-Aspartate + Ammonium  (cytosol)

4. aspartate transaminase, EC 2.6.1.1
   2-Oxoglutarate + L-Aspartate <=> L-Glutamate + Oxaloacetate  (cytosol)

5. L-aspartate oxidase, EC 1.4.3.16, 1.4.3.2
   L-Aspartate + H2O + O2 => Ammonium + Oxaloacetate + Hydrogen peroxide  (cytosol)

6. asparagine synthase (glutamine-hydrolysing), EC 6.3.5.4
   ATP + H2O + L-Glutamine + L-Aspartate => H+ + Diphosphate + L-Glutamate + AMP + L-Asparagine  (cytosol)

Subsystem: Alanine and Aspartate Metabolism